Organism: Mus musculus
Category: Metabolic
Propagated by homology from PW020309

Summary
A triglyceride (TG, triacylglycerol, TAG, or triacylglyceride) is an ester derived from glycerol and three fatty acids. Triglycerides are the main constituents of body fat in humans and other animals, as well as vegetable fat. They are also present in the blood to enable the bidirectional transference of adipose fat and blood glucose from the liver, and are a major component of human skin oils (Wikipedia). De novo biosynthesis of triglycerides is also known as the phosphatidic acid pathway, and it is mainly associated with the liver and adipose tissue. All membrane-localized enzymes are coloured dark green in the image. First, dihydroxyacetone phosphate (or glycerone phosphate) from glycolysis is used by the cytosolic enzyme glycerol-3-phosphate dehydrogenase [NAD(+)] to synthesize sn-glycerol 3-phosphate. Second, the mitochondrial outer membrane enzyme glycerol-3-phosphate acyltransferase esterifies an acyl-group to the sn-1 position of sn-glycerol 3-phosphate to form 1-acyl-sn-glycerol 3-phosphate (lysophosphatidic acid or LPA). The next three steps are localized to the endoplasmic reticulum membrane. The enzyme 1-acyl-sn-glycerol-3-phosphate acyltransferase converts LPA into phosphatidic acid (1,2-diacyl-sn-glycerol 3-phosphate) by esterifying an acyl-group to the sn-2 position of the glycerol backbone. Next, magnesium-dependent phosphatidate phosphatase catalyzes the conversion of phosphatidic acid into diacylglycerol. Last, the enzyme diacylglycerol O-acyltransferase synthesizes triacylglycerol from diacylglycerol and a fatty acyl-CoA.

Reactions and transport
1. NADH + Dihydroxyacetone phosphate + Hydrogen Ion => NAD + Glycerol 3-phosphate; catalyst: Glycerol-3-phosphate dehydrogenase [NAD(+)], cytoplasmic (Gpd1)
2. Eicosanoyl-CoA + Glycerol 3-phosphate => Coenzyme A + LPA(20:0/0:0); catalyst: Glycerol-3-phosphate acyltransferase 1, mitochondrial (Gpam)
3. Transport: LPA(20:0/0:0) [Mitochondrial Outer Membrane] => LPA(20:0/0:0) [Endoplasmic Reticulum Membrane]
4. Clupanodonoyl-CoA + LPA(20:0/0:0) => Coenzyme A + PA(20:0/22:5(7Z,10Z,13Z,16Z,19Z)); catalyst: 1-acyl-sn-glycerol-3-phosphate acyltransferase beta (Agpat2)
5. Water + PA(20:0/22:5(7Z,10Z,13Z,16Z,19Z)) => DG(20:0/22:5(7Z,10Z,13Z,16Z,19Z)/0:0) + Phosphate; catalyst: Phosphatidate phosphatase LPIN1 (Lpin1)
6. DG(20:0/22:5(7Z,10Z,13Z,16Z,19Z)/0:0) + Tetracosanoyl-CoA => Coenzyme A + TG(20:0/22:5(7Z,10Z,13Z,16Z,19Z)/24:0); catalyst: Diacylglycerol O-acyltransferase 1 (Dgat1)

Linked pathways
Glycolysis via Dihydroxyacetone phosphate

Proteins
Diacylglycerol O-acyltransferase 1 (Dgat1, Q9Z2A7); Glycerol-3-phosphate acyltransferase 1, mitochondrial (Gpam, Q61586); Phosphatidate phosphatase LPIN1 (Lpin1, Q91ZP3); 1-acyl-sn-glycerol-3-phosphate acyltransferase beta (Agpat2, Q8K3K7); Glycerol-3-phosphate dehydrogenase [NAD(+)], cytoplasmic (Gpd1, P13707)

Metabolites
Clupanodonoyl-CoA; Coenzyme A; DG(20:0/22:5(7Z,10Z,13Z,16Z,19Z)/0:0); Dihydroxyacetone phosphate; Eicosanoyl-CoA; Glycerol 3-phosphate; Hydrogen Ion; LPA(20:0/0:0); NAD; NADH; PA(20:0/22:5(7Z,10Z,13Z,16Z,19Z)); Phosphate; TG(20:0/22:5(7Z,10Z,13Z,16Z,19Z)/24:0); Tetracosanoyl-CoA; Water

References
PMID 8944226

Pathway: De Novo Triacylglycerol Biosynthesis TG(20:0/22:5(7Z,10Z,13Z,16Z,19Z)/24:0) (SMP0067579, PW068589)